A KEGG organism pathway
Organism: Burkholderia pseudomallei NCTC 13179 (Prokaryotes > Bacteria > Betaproteobacteria > Burkholderia)
Projected from a reference pathway through KEGG orthologs, so not all of it need apply to this organism.

Reaction sequence 1:
Step 1: L-Leucine <=> 4-Methyl-2-oxopentanoate. L-Leucine + 2-Oxoglutarate <=> 4-Methyl-2-oxopentanoate + L-Glutamate (R01090, EC 2.6.1.42). Catalysed by branched-chain amino acid aminotransferase: ilvE (BBK_4540), ilvE (BBK_714).
Step 2: 4-Methyl-2-oxopentanoate + Enzyme N6-(lipoyl)lysine => [Dihydrolipoyllysine-residue (2-methylpropanoyl)transferase] S-(3-methylbutanoyl)dihydrolipoyllysine. 4-Methyl-2-oxopentanoate + Thiamin diphosphate <=> 3-Methyl-1-hydroxybutyl-ThPP + CO2 (R07601, EC 1.2.4.4). Catalysed by 2-oxoisovalerate dehydrogenase E1 component subunit alpha: bkdA1 (BBK_5053); 2-oxoisovalerate dehydrogenase E1 component subunit beta: bkdA2 (BBK_5052). Then: 3-Methyl-1-hydroxybutyl-ThPP + Enzyme N6-(lipoyl)lysine <=> [Dihydrolipoyllysine-residue (2-methylpropanoyl)transferase] S-(3-methylbutanoyl)dihydrolipoyllysine + Thiamin diphosphate (R07602, EC 1.2.4.4). Catalysed by 2-oxoisovalerate dehydrogenase E1 component subunit alpha: bkdA1; 2-oxoisovalerate dehydrogenase E1 component subunit beta: bkdA2.
Step 3: [Dihydrolipoyllysine-residue (2-methylpropanoyl)transferase] S-(3-methylbutanoyl)dihydrolipoyllysine => 3-Methylbutanoyl-CoA + Enzyme N6-(dihydrolipoyl)lysine. 3-Methylbutanoyl-CoA + Enzyme N6-(dihydrolipoyl)lysine <=> CoA + [Dihydrolipoyllysine-residue (2-methylpropanoyl)transferase] S-(3-methylbutanoyl)dihydrolipoyllysine (R04097, EC 2.3.1.168). Catalysed by 2-oxoisovalerate dehydrogenase E2 component (dihydrolipoyl transacylase): bkdB (BBK_5051).
Step 4: Enzyme N6-(dihydrolipoyl)lysine => Enzyme N6-(lipoyl)lysine. Enzyme N6-(dihydrolipoyl)lysine + NAD+ <=> Enzyme N6-(lipoyl)lysine + NADH + H+ (R07618, EC 1.8.1.4). Catalysed by dihydrolipoyl dehydrogenase: lpdA (BBK_3405), lpdA (BBK_2659), lpdA (BBK_5050).
Step 5: From the product of step 3: 3-Methylbutanoyl-CoA => 3-Methylcrotonyl-CoA. 3-Methylbutanoyl-CoA + FAD <=> 3-Methylcrotonyl-CoA + FADH2 (R04095, EC 1.3.8.4, 1.3.8.7). Catalysed by acyl-CoA dehydrogenase: BBK_871, BBK_4780, BBK_299, BBK_979, BBK_4591; isovaleryl-CoA dehydrogenase: BBK_4058.
Step 6: 3-Methylcrotonyl-CoA => 3-Methylglutaconyl-CoA. ATP + 3-Methylcrotonyl-CoA + HCO3- <=> ADP + Orthophosphate + 3-Methylglutaconyl-CoA (R04138, EC 6.4.1.4). Catalysed by 3-methylcrotonyl-CoA carboxylase alpha subunit: BBK_4055; 3-methylcrotonyl-CoA carboxylase beta subunit: BBK_4057.
Step 7: 3-Methylglutaconyl-CoA <=> (S)-3-Hydroxy-3-methylglutaryl-CoA. (S)-3-Hydroxy-3-methylglutaryl-CoA <=> 3-Methylglutaconyl-CoA + H2O (R02085, EC 4.2.1.18). Catalysed by methylglutaconyl-CoA hydratase: BBK_4056.
Step 8: (S)-3-Hydroxy-3-methylglutaryl-CoA => Acetoacetate. (S)-3-Hydroxy-3-methylglutaryl-CoA <=> Acetyl-CoA + Acetoacetate (R01360, EC 4.1.3.4). Catalysed by hydroxymethylglutaryl-CoA lyase: BBK_1130.

Further reactions:
  3-Methyl-2-oxobutanoic acid + Thiamin diphosphate => 2-Methyl-1-hydroxypropyl-ThPP. 3-Methyl-2-oxobutanoic acid + Thiamin diphosphate <=> 2-Methyl-1-hydroxypropyl-ThPP + CO2 (R07599, EC 1.2.4.4). Catalysed by 2-oxoisovalerate dehydrogenase E1 component subunit alpha: bkdA1; 2-oxoisovalerate dehydrogenase E1 component subunit beta: bkdA2.
  2-Methyl-1-hydroxypropyl-ThPP + Enzyme N6-(lipoyl)lysine <=> [Dihydrolipoyllysine-residue (2-methylpropanoyl)transferase] S-(2-methylpropanoyl)dihydrolipoyllysine + Thiamin diphosphate (R07600, EC 1.2.4.4). Catalysed by 2-oxoisovalerate dehydrogenase E1 component subunit alpha: bkdA1; 2-oxoisovalerate dehydrogenase E1 component subunit beta: bkdA2.
  (S)-3-Methyl-2-oxopentanoic acid + Thiamin diphosphate => 2-Methyl-1-hydroxybutyl-ThPP. (S)-3-Methyl-2-oxopentanoic acid + Thiamin diphosphate <=> 2-Methyl-1-hydroxybutyl-ThPP + CO2 (R07603, EC 1.2.4.4). Catalysed by 2-oxoisovalerate dehydrogenase E1 component subunit alpha: bkdA1; 2-oxoisovalerate dehydrogenase E1 component subunit beta: bkdA2.
  Enzyme N6-(lipoyl)lysine + 2-Methyl-1-hydroxybutyl-ThPP => [Dihydrolipoyllysine-residue (2-methylpropanoyl)transferase] S-(2-methylbutanoyl)dihydrolipoyllysine + Thiamin diphosphate. 2-Methyl-1-hydroxybutyl-ThPP + Enzyme N6-(lipoyl)lysine <=> [Dihydrolipoyllysine-residue (2-methylpropanoyl)transferase] S-(2-methylbutanoyl)dihydrolipoyllysine + Thiamin diphosphate (R07604, EC 1.2.4.4). Catalysed by 2-oxoisovalerate dehydrogenase E1 component subunit alpha: bkdA1; 2-oxoisovalerate dehydrogenase E1 component subunit beta: bkdA2.
  [Dihydrolipoyllysine-residue (2-methylpropanoyl)transferase] S-(2-methylbutanoyl)dihydrolipoyllysine => (S)-2-Methylbutanoyl-CoA + Enzyme N6-(dihydrolipoyl)lysine. (S)-2-Methylbutanoyl-CoA + Enzyme N6-(dihydrolipoyl)lysine <=> CoA + [Dihydrolipoyllysine-residue (2-methylpropanoyl)transferase] S-(2-methylbutanoyl)dihydrolipoyllysine (R03174, EC 2.3.1.168). Catalysed by 2-oxoisovalerate dehydrogenase E2 component (dihydrolipoyl transacylase): bkdB.
  (S)-2-Methylbutanoyl-CoA => 2-Methylbut-2-enoyl-CoA. (S)-2-Methylbutanoyl-CoA + Acceptor <=> 2-Methylbut-2-enoyl-CoA + Reduced acceptor (R03172, EC 1.3.8.7). Catalysed by acyl-CoA dehydrogenase: BBK_871, BBK_4780, BBK_299, BBK_979, BBK_4591.
  2-Methylbut-2-enoyl-CoA => (2S,3S)-3-Hydroxy-2-methylbutanoyl-CoA. (2S,3S)-3-Hydroxy-2-methylbutanoyl-CoA <=> 2-Methylbut-2-enoyl-CoA + H2O (R04204, EC 4.2.1.17). Catalysed by enoyl-CoA hydratase: BBK_1873; 3-hydroxyacyl-CoA dehydrogenase / enoyl-CoA hydratase / 3-hydroxybutyryl-CoA epimerase: BBK_1369.
  (2S,3S)-3-Hydroxy-2-methylbutanoyl-CoA <=> 2-Methylacetoacetyl-CoA. (2S,3S)-3-Hydroxy-2-methylbutanoyl-CoA + NAD+ <=> 2-Methylacetoacetyl-CoA + NADH + H+ (R04203, EC 1.1.1.35). Catalysed by 3-hydroxyacyl-CoA dehydrogenase / enoyl-CoA hydratase / 3-hydroxybutyryl-CoA epimerase: BBK_1369.
  2-Methylacetoacetyl-CoA => Propanoyl-CoA + Acetyl-CoA. Propanoyl-CoA + Acetyl-CoA <=> CoA + 2-Methylacetoacetyl-CoA (R00927, EC 2.3.1.16). Catalysed by acetyl-CoA acyltransferase: BBK_835.
  Acetyl-CoA <=> Acetoacetyl-CoA. 2 Acetyl-CoA <=> CoA + Acetoacetyl-CoA (R00238, EC 2.3.1.16, 2.3.1.9). Catalysed by acetyl-CoA C-acetyltransferase: BBK_2921, BBK_3032, BBK_3038, BBK_1093, BBK_1370; acetyl-CoA acyltransferase: BBK_835.
  [Dihydrolipoyllysine-residue (2-methylpropanoyl)transferase] S-(2-methylpropanoyl)dihydrolipoyllysine => 2-Methylpropanoyl-CoA + Enzyme N6-(dihydrolipoyl)lysine. 2-Methylpropanoyl-CoA + Enzyme N6-(dihydrolipoyl)lysine <=> CoA + [Dihydrolipoyllysine-residue (2-methylpropanoyl)transferase] S-(2-methylpropanoyl)dihydrolipoyllysine (R02662, EC 2.3.1.168). Catalysed by 2-oxoisovalerate dehydrogenase E2 component (dihydrolipoyl transacylase): bkdB.
  2-Methylpropanoyl-CoA => 2-Methylprop-2-enoyl-CoA. 2-Methylpropanoyl-CoA + Acceptor <=> 2-Methylprop-2-enoyl-CoA + Reduced acceptor (R02661, EC 1.3.8.7). Catalysed by acyl-CoA dehydrogenase: BBK_871, BBK_4780, BBK_299, BBK_979, BBK_4591.
  2-Methylprop-2-enoyl-CoA => (S)-3-Hydroxyisobutyryl-CoA. 2-Methylprop-2-enoyl-CoA + H2O <=> (S)-3-Hydroxyisobutyryl-CoA (R04224, EC 4.2.1.17). Catalysed by enoyl-CoA hydratase: BBK_1873; 3-hydroxyacyl-CoA dehydrogenase / enoyl-CoA hydratase / 3-hydroxybutyryl-CoA epimerase: BBK_1369.
  (S)-3-Hydroxyisobutyrate <=> (S)-Methylmalonate semialdehyde. (S)-3-Hydroxyisobutyrate + NAD+ <=> (S)-Methylmalonate semialdehyde + NADH + H+ (R05066, EC 1.1.1.31). Catalysed by 3-hydroxyisobutyrate dehydrogenase: mmsB (BBK_3871), BBK_5043.
  (S)-Methylmalonate semialdehyde => Methylmalonate. (S)-Methylmalonate semialdehyde + NAD+ + H2O <=> Methylmalonate + NADH + H+ (R03869, EC 1.2.1.3). Catalysed by aldehyde dehydrogenase (NAD+): BBK_497, BBK_3049.
  3-Methylcrotonyl-CoA <=> 3-Hydroxyisovaleryl-CoA. 3-Hydroxyisovaleryl-CoA <=> 3-Methylcrotonyl-CoA + H2O (R04137, EC 4.2.1.17). Catalysed by enoyl-CoA hydratase: BBK_1873; 3-hydroxyacyl-CoA dehydrogenase / enoyl-CoA hydratase / 3-hydroxybutyryl-CoA epimerase: BBK_1369.
  Acetoacetate <=> Acetoacetyl-CoA. Succinyl-CoA + Acetoacetate <=> Succinate + Acetoacetyl-CoA (R00410, EC 2.8.3.5). Catalysed by 3-oxoacid CoA-transferase subunit A: BBK_3452; 3-oxoacid CoA-transferase subunit B: BBK_3451.
  L-Valine <=> 3-Methyl-2-oxobutanoic acid. L-Valine + 2-Oxoglutarate <=> 3-Methyl-2-oxobutanoic acid + L-Glutamate (R01214, EC 2.6.1.42). Catalysed by branched-chain amino acid aminotransferase: ilvE.
  2-Methyl-3-oxopropanoate => Propanoyl-CoA. 2-Methyl-3-oxopropanoate + CoA + NAD+ <=> Propanoyl-CoA + CO2 + NADH + H+ (R00922, EC 1.2.1.27). Catalysed by malonate-semialdehyde dehydrogenase (acetylating) / methylmalonate-semialdehyde dehydrogenase: mmsA (BBK_3743), mmsA (BBK_3872), mmsA (BBK_1444).
  L-Isoleucine <=> (S)-3-Methyl-2-oxopentanoic acid. L-Isoleucine + 2-Oxoglutarate <=> (S)-3-Methyl-2-oxopentanoic acid + L-Glutamate (R02199, EC 2.6.1.42). Catalysed by branched-chain amino acid aminotransferase: ilvE.
  L-3-Aminoisobutanoate <=> (S)-Methylmalonate semialdehyde. L-Alanine + (S)-Methylmalonate semialdehyde <=> Pyruvate + L-3-Aminoisobutanoate (R04187, EC 2.6.1.18). Catalysed by beta-alanine--pyruvate transaminase: BBK_3745, BBK_2294.

Name of this pathway: Valine, leucine and isoleucine degradation - Burkholderia pseudomallei NCTC 13179
KEGG pathway bpk00280
Class: Metabolism > Amino acid metabolism

Modules complete in this genome:
  Leucine degradation, leucine => acetoacetate + acetyl-CoA (M00036)
